One subsystem of Model Exported from COBRA Toolbox (emilpaulitz/PCM), a genome-scale metabolic model of an organism or community that the file does not name: 7 reactions and 9 genes.

1. (S)-malate:NAD+ oxidoreductase, EC 1.1.1.37
   NAD+ + Malate ⇌ NADH + Oxaloacetate + H+, proton  (chloroplast)
   Genes: ATBur_0_3G43060

2. 5,10-Methylenetetrahydrofolate:glycine hydroxymethyltransferase, EC 2.1.2.1
   H2O, water + Glycine + 5,10-Methylenetetrahydrofolate ⇌ Serine + 5,6,7,8-Tetrahydrofolate  (chloroplast)
   Genes: ATBur_0_4G39670

3. glycerate transporter
   Glycerate [chloroplast] ⇌ D-glycerate [cytosol] + photorespiration exchange constraint [chloroplast]

4. glycolate transporter
   Glycolate [chloroplast] ⇌ Glycolate [cytosol] + photorespiration exchange constraint [chloroplast]

5. GCEA kinase, EC 2.7.1.31
   Adenosine 5-triphosphate + Glycerate → Adenosine 5-diphosphate + H+, proton + 3-Phosphoglycerate  (chloroplast)
   Genes: ATBur_0_1G72230

6. RuBisCO, EC 4.1.1.39
   O2, oxygen + Ribulose 1,5-bisphosphate + 3 rubisco carboxylation/oxygenation constraint → 2 H+, proton + 3-Phosphoglycerate + 2-Phosphoglycolate  (chloroplast)
   Genes: (ATBur_0_1G59650 and AtCg00490) or (ATBur_0_5G38070 and AtCg00490) or (ATBur_0_5G38080 and AtCg00490) or (ATBur_0_5G38090 and AtCg00490)

7. 2-phosphoglycolate phosphohydrolase, EC 3.1.3.18
   H2O, water + 2-Phosphoglycolate → Orthophosphate + Glycolate  (chloroplast)
   Genes: ATBur_0_5G36720

Genes: ATBur_0_3G43060, ATBur_0_4G39670, ATBur_0_5G36720, ATBur_0_1G72230, ATBur_0_1G59650, AtCg00490, ATBur_0_5G38070, ATBur_0_5G38080, ATBur_0_5G38090

Subsystem: photorespiration